Pathway: Metabolic pathways - Brucella suis 1330 (part 1 of 8)
KEGG pathway bsi01100
Organism: Brucella suis 1330 (Prokaryotes > Bacteria > Alphaproteobacteria > Brucella)
The steps and any description are KEGG's general ones. This genome's genes are matched to them by orthology.
Class: Pathway map

Fatty acid biosynthesis, elongation (module M00083, complete in this genome)
1. Acetyl-[acyl-carrier protein] + Malonyl-[acyl-carrier protein] <=> Acetoacetyl-[acp]. Acetyl-[acyl-carrier protein] + Malonyl-[acyl-carrier protein] <=> Acetoacetyl-[acp] + CO2 + Acyl-carrier protein (R04355, EC 2.3.1.179, 2.3.1.41). Catalysed by 3-oxoacyl-[acyl-carrier-protein] synthase I: fabB (BS1330_I2166); 3-oxoacyl-[acyl-carrier-protein] synthase II: fabF (BS1330_I0462), BS1330_I0849, BS1330_I0850.
2. Acetoacetyl-[acp] <=> (3R)-3-Hydroxybutanoyl-[acyl-carrier protein]. (3R)-3-Hydroxybutanoyl-[acyl-carrier protein] + NADP+ <=> Acetoacetyl-[acp] + NADPH + H+ (R04533, EC 1.1.1.100). Catalysed by 3-oxoacyl-[acyl-carrier protein] reductase: fabG (BS1330_I0459), fabG (BS1330_I2037), BS1330_II0030, fabG (BS1330_II0393), fabG (BS1330_II0770), fabG (BS1330_II1005).
3. (3R)-3-Hydroxybutanoyl-[acyl-carrier protein] <=> But-2-enoyl-[acyl-carrier protein]. (3R)-3-Hydroxybutanoyl-[acyl-carrier protein] <=> But-2-enoyl-[acyl-carrier protein] + H2O (R04428, EC 4.2.1.59). Catalysed by 3-hydroxyacyl-[acyl-carrier protein] dehydratase / trans-2-decenoyl-[acyl-carrier protein] isomerase: fabA (BS1330_I2167); 3-hydroxyacyl-[acyl-carrier-protein] dehydratase: fabZ (BS1330_I1148).
4. But-2-enoyl-[acyl-carrier protein] <=> Butyryl-[acp]. Butyryl-[acp] + NAD+ <=> But-2-enoyl-[acyl-carrier protein] + NADH + H+ (R04429, EC 1.3.1.9). Catalysed by enoyl-[acyl-carrier protein] reductase I: fabI-1 (BS1330_I0421), fabI-2 (BS1330_I2165). Alternatively: Butyryl-[acp] + NADP+ <=> But-2-enoyl-[acyl-carrier protein] + NADPH + H+ (R04430, EC 1.3.1.10). Catalysed by enoyl-[acyl-carrier protein] reductase I: fabI-1, fabI-2.
5. Butyryl-[acp] + Malonyl-[acyl-carrier protein] <=> 3-Oxohexanoyl-[acp]. Butyryl-[acp] + Malonyl-[acyl-carrier protein] <=> 3-Oxohexanoyl-[acp] + CO2 + Acyl-carrier protein (R04952, EC 2.3.1.179, 2.3.1.41). Catalysed by 3-oxoacyl-[acyl-carrier-protein] synthase I: fabB; 3-oxoacyl-[acyl-carrier-protein] synthase II: fabF, BS1330_I0849, BS1330_I0850.
6. 3-Oxohexanoyl-[acp] <=> (3R)-3-Hydroxyhexanoyl-[acyl-carrier protein]. (3R)-3-Hydroxyhexanoyl-[acyl-carrier protein] + NADP+ <=> 3-Oxohexanoyl-[acp] + NADPH + H+ (R04953, EC 1.1.1.100). Catalysed by 3-oxoacyl-[acyl-carrier protein] reductase: fabG, BS1330_II0030.
7. (3R)-3-Hydroxyhexanoyl-[acyl-carrier protein] <=> trans-Hex-2-enoyl-[acp]. (3R)-3-Hydroxyhexanoyl-[acyl-carrier protein] <=> trans-Hex-2-enoyl-[acp] + H2O (R04954, EC 4.2.1.59). Catalysed by 3-hydroxyacyl-[acyl-carrier protein] dehydratase / trans-2-decenoyl-[acyl-carrier protein] isomerase: fabA; 3-hydroxyacyl-[acyl-carrier-protein] dehydratase: fabZ.
8. trans-Hex-2-enoyl-[acp] <=> Hexanoyl-[acp]. Hexanoyl-[acp] + NAD+ <=> trans-Hex-2-enoyl-[acp] + NADH + H+ (R04955, EC 1.3.1.9). Catalysed by enoyl-[acyl-carrier protein] reductase I: fabI-1, fabI-2. Alternatively: Hexanoyl-[acp] + NADP+ <=> trans-Hex-2-enoyl-[acp] + NADPH + H+ (R04956, EC 1.3.1.10). Catalysed by enoyl-[acyl-carrier protein] reductase I: fabI-1, fabI-2.
9. Hexanoyl-[acp] + Malonyl-[acyl-carrier protein] <=> 3-Oxooctanoyl-[acp]. Hexanoyl-[acp] + Malonyl-[acyl-carrier protein] <=> 3-Oxooctanoyl-[acp] + CO2 + Acyl-carrier protein (R04957, EC 2.3.1.179, 2.3.1.41). Catalysed by 3-oxoacyl-[acyl-carrier-protein] synthase I: fabB; 3-oxoacyl-[acyl-carrier-protein] synthase II: fabF, BS1330_I0849, BS1330_I0850.
10. 3-Oxooctanoyl-[acp] <=> (3R)-3-Hydroxyoctanoyl-[acyl-carrier protein]. (3R)-3-Hydroxyoctanoyl-[acyl-carrier protein] + NADP+ <=> 3-Oxooctanoyl-[acp] + NADPH + H+ (R04536, EC 1.1.1.100). Catalysed by 3-oxoacyl-[acyl-carrier protein] reductase: fabG, BS1330_II0030.
11. (3R)-3-Hydroxyoctanoyl-[acyl-carrier protein] <=> trans-Oct-2-enoyl-[acp]. (3R)-3-Hydroxyoctanoyl-[acyl-carrier protein] <=> trans-Oct-2-enoyl-[acp] + H2O (R04537, EC 4.2.1.59). Catalysed by 3-hydroxyacyl-[acyl-carrier protein] dehydratase / trans-2-decenoyl-[acyl-carrier protein] isomerase: fabA; 3-hydroxyacyl-[acyl-carrier-protein] dehydratase: fabZ.
12. trans-Oct-2-enoyl-[acp] <=> Octanoyl-[acp]. Octanoyl-[acp] + NAD+ <=> trans-Oct-2-enoyl-[acp] + NADH + H+ (R04958, EC 1.3.1.9). Catalysed by enoyl-[acyl-carrier protein] reductase I: fabI-1, fabI-2. Alternatively: Octanoyl-[acp] + NADP+ <=> trans-Oct-2-enoyl-[acp] + NADPH + H+ (R04959, EC 1.3.1.10). Catalysed by enoyl-[acyl-carrier protein] reductase I: fabI-1, fabI-2.
13. Octanoyl-[acp] + Malonyl-[acyl-carrier protein] <=> 3-Oxodecanoyl-[acp]. Octanoyl-[acp] + Malonyl-[acyl-carrier protein] <=> 3-Oxodecanoyl-[acp] + CO2 + Acyl-carrier protein (R04960, EC 2.3.1.179, 2.3.1.41). Catalysed by 3-oxoacyl-[acyl-carrier-protein] synthase I: fabB; 3-oxoacyl-[acyl-carrier-protein] synthase II: fabF, BS1330_I0849, BS1330_I0850.
14. 3-Oxodecanoyl-[acp] <=> (3R)-3-Hydroxydecanoyl-[acyl-carrier protein]. (3R)-3-Hydroxydecanoyl-[acyl-carrier protein] + NADP+ <=> 3-Oxodecanoyl-[acp] + NADPH (R04534, EC 1.1.1.100). Catalysed by 3-oxoacyl-[acyl-carrier protein] reductase: fabG, BS1330_II0030.
15. (3R)-3-Hydroxydecanoyl-[acyl-carrier protein] <=> trans-Dec-2-enoyl-[acp]. (3R)-3-Hydroxydecanoyl-[acyl-carrier protein] <=> trans-Dec-2-enoyl-[acp] + H2O (R04535, EC 4.2.1.59). Catalysed by 3-hydroxyacyl-[acyl-carrier protein] dehydratase / trans-2-decenoyl-[acyl-carrier protein] isomerase: fabA; 3-hydroxyacyl-[acyl-carrier-protein] dehydratase: fabZ.
16. trans-Dec-2-enoyl-[acp] <=> Decanoyl-[acp]. Decanoyl-[acp] + NAD+ <=> trans-Dec-2-enoyl-[acp] + NADH + H+ (R04961, EC 1.3.1.9). Catalysed by enoyl-[acyl-carrier protein] reductase I: fabI-1, fabI-2. Alternatively: Decanoyl-[acp] + NADP+ <=> trans-Dec-2-enoyl-[acp] + NADPH + H+ (R04962, EC 1.3.1.10). Catalysed by enoyl-[acyl-carrier protein] reductase I: fabI-1, fabI-2.
17. Decanoyl-[acp] + Malonyl-[acyl-carrier protein] <=> 3-Oxododecanoyl-[acp]. Decanoyl-[acp] + Malonyl-[acyl-carrier protein] <=> 3-Oxododecanoyl-[acp] + CO2 + Acyl-carrier protein (R04963, EC 2.3.1.179, 2.3.1.41). Catalysed by 3-oxoacyl-[acyl-carrier-protein] synthase I: fabB; 3-oxoacyl-[acyl-carrier-protein] synthase II: fabF, BS1330_I0849, BS1330_I0850.
18. 3-Oxododecanoyl-[acp] <=> (3R)-3-Hydroxydodecanoyl-[acyl-carrier protein]. (3R)-3-Hydroxydodecanoyl-[acyl-carrier protein] + NADP+ <=> 3-Oxododecanoyl-[acp] + NADPH + H+ (R04964, EC 1.1.1.100). Catalysed by 3-oxoacyl-[acyl-carrier protein] reductase: fabG, BS1330_II0030.
19. (3R)-3-Hydroxydodecanoyl-[acyl-carrier protein] <=> trans-Dodec-2-enoyl-[acp]. (3R)-3-Hydroxydodecanoyl-[acyl-carrier protein] <=> trans-Dodec-2-enoyl-[acp] + H2O (R04965, EC 4.2.1.59). Catalysed by 3-hydroxyacyl-[acyl-carrier protein] dehydratase / trans-2-decenoyl-[acyl-carrier protein] isomerase: fabA; 3-hydroxyacyl-[acyl-carrier-protein] dehydratase: fabZ.
20. trans-Dodec-2-enoyl-[acp] <=> Dodecanoyl-[acyl-carrier protein]. Dodecanoyl-[acyl-carrier protein] + NAD+ <=> trans-Dodec-2-enoyl-[acp] + NADH + H+ (R04724, EC 1.3.1.9). Catalysed by enoyl-[acyl-carrier protein] reductase I: fabI-1, fabI-2. Alternatively: Dodecanoyl-[acyl-carrier protein] + NADP+ <=> trans-Dodec-2-enoyl-[acp] + NADPH + H+ (R04725, EC 1.3.1.10). Catalysed by enoyl-[acyl-carrier protein] reductase I: fabI-1, fabI-2.
21. Dodecanoyl-[acyl-carrier protein] + Malonyl-[acyl-carrier protein] <=> 3-Oxotetradecanoyl-[acp]. Dodecanoyl-[acyl-carrier protein] + Malonyl-[acyl-carrier protein] <=> 3-Oxotetradecanoyl-[acp] + CO2 + Acyl-carrier protein (R04726, EC 2.3.1.179, 2.3.1.41). Catalysed by 3-oxoacyl-[acyl-carrier-protein] synthase I: fabB; 3-oxoacyl-[acyl-carrier-protein] synthase II: fabF, BS1330_I0849, BS1330_I0850.
22. 3-Oxotetradecanoyl-[acp] <=> (3R)-3-Hydroxytetradecanoyl-[acyl-carrier protein]. (3R)-3-Hydroxytetradecanoyl-[acyl-carrier protein] + NADP+ <=> 3-Oxotetradecanoyl-[acp] + NADPH + H+ (R04566, EC 1.1.1.100). Catalysed by 3-oxoacyl-[acyl-carrier protein] reductase: fabG, BS1330_II0030.
23. (3R)-3-Hydroxytetradecanoyl-[acyl-carrier protein] <=> trans-Tetradec-2-enoyl-[acp]. (3R)-3-Hydroxytetradecanoyl-[acyl-carrier protein] <=> trans-Tetradec-2-enoyl-[acp] + H2O (R04568, EC 4.2.1.59). Catalysed by 3-hydroxyacyl-[acyl-carrier protein] dehydratase / trans-2-decenoyl-[acyl-carrier protein] isomerase: fabA; 3-hydroxyacyl-[acyl-carrier-protein] dehydratase: fabZ.
24. trans-Tetradec-2-enoyl-[acp] <=> Tetradecanoyl-[acp]. Tetradecanoyl-[acp] + NAD+ <=> trans-Tetradec-2-enoyl-[acp] + NADH + H+ (R04966, EC 1.3.1.9). Catalysed by enoyl-[acyl-carrier protein] reductase I: fabI-1, fabI-2. Alternatively: Tetradecanoyl-[acp] + NADP+ <=> trans-Tetradec-2-enoyl-[acp] + NADPH + H+ (R04967, EC 1.3.1.10). Catalysed by enoyl-[acyl-carrier protein] reductase I: fabI-1, fabI-2.
25. Tetradecanoyl-[acp] + Malonyl-[acyl-carrier protein] <=> 3-Oxohexadecanoyl-[acp]. Tetradecanoyl-[acp] + Malonyl-[acyl-carrier protein] <=> 3-Oxohexadecanoyl-[acp] + CO2 + Acyl-carrier protein (R04968, EC 2.3.1.179, 2.3.1.41). Catalysed by 3-oxoacyl-[acyl-carrier-protein] synthase I: fabB; 3-oxoacyl-[acyl-carrier-protein] synthase II: fabF, BS1330_I0849, BS1330_I0850.
26. 3-Oxohexadecanoyl-[acp] <=> (3R)-3-Hydroxypalmitoyl-[acyl-carrier protein]. (3R)-3-Hydroxypalmitoyl-[acyl-carrier protein] + NADP+ <=> 3-Oxohexadecanoyl-[acp] + NADPH + H+ (R04543, EC 1.1.1.100). Catalysed by 3-oxoacyl-[acyl-carrier protein] reductase: fabG, BS1330_II0030.
27. (3R)-3-Hydroxypalmitoyl-[acyl-carrier protein] <=> trans-Hexadec-2-enoyl-[acp]. (3R)-3-Hydroxypalmitoyl-[acyl-carrier protein] <=> trans-Hexadec-2-enoyl-[acp] + H2O (R04544, EC 4.2.1.59). Catalysed by 3-hydroxyacyl-[acyl-carrier protein] dehydratase / trans-2-decenoyl-[acyl-carrier protein] isomerase: fabA; 3-hydroxyacyl-[acyl-carrier-protein] dehydratase: fabZ.
28. trans-Hexadec-2-enoyl-[acp] <=> Hexadecanoyl-[acp]. Hexadecanoyl-[acp] + NAD+ <=> trans-Hexadec-2-enoyl-[acp] + NADH + H+ (R04969, EC 1.3.1.9). Catalysed by enoyl-[acyl-carrier protein] reductase I: fabI-1, fabI-2. Alternatively: Hexadecanoyl-[acp] + NADP+ <=> trans-Hexadec-2-enoyl-[acp] + NADPH + H+ (R04970, EC 1.3.1.10). Catalysed by enoyl-[acyl-carrier protein] reductase I: fabI-1, fabI-2.

Citrate cycle (TCA cycle, Krebs cycle) (module M00009, complete in this genome)
1. Acetyl-CoA + Oxaloacetate <=> Citrate. Citrate + CoA <=> Acetyl-CoA + H2O + Oxaloacetate (R00351, EC 2.3.3.1). Catalysed by citrate synthase: gltA (BS1330_I1144).
2. Citrate <=> Isocitrate. Citrate <=> cis-Aconitate + H2O (R01325, EC 4.2.1.3). Catalysed by aconitate hydratase: acnA (BS1330_I0093). Then: Isocitrate <=> cis-Aconitate + H2O (R01900, EC 4.2.1.3). Catalysed by aconitate hydratase: acnA. Alternatively: Citrate <=> Isocitrate (R01324, EC 4.2.1.3). Catalysed by aconitate hydratase: acnA.
3. Isocitrate <=> 2-Oxoglutarate. Isocitrate + NADP+ <=> Oxalosuccinate + NADPH + H+ (R01899, EC 1.1.1.42). Catalysed by isocitrate dehydrogenase: BS1330_I1195. Then: Oxalosuccinate <=> 2-Oxoglutarate + CO2 (R00268, EC 1.1.1.42). Catalysed by isocitrate dehydrogenase: BS1330_I1195. Alternatively: Isocitrate + NADP+ <=> 2-Oxoglutarate + CO2 + NADPH + H+ (R00267, EC 1.1.1.42). Catalysed by isocitrate dehydrogenase: BS1330_I1195.
4. 2-Oxoglutarate + Enzyme N6-(lipoyl)lysine => [Dihydrolipoyllysine-residue succinyltransferase] S-succinyldihydrolipoyllysine. 2-Oxoglutarate + Thiamin diphosphate <=> 3-Carboxy-1-hydroxypropyl-ThPP + CO2 (R00621, EC 1.2.4.2). Catalysed by 2-oxoglutarate dehydrogenase E1 component: sucA (BS1330_I1917). Then: 3-Carboxy-1-hydroxypropyl-ThPP + Enzyme N6-(lipoyl)lysine <=> [Dihydrolipoyllysine-residue succinyltransferase] S-succinyldihydrolipoyllysine + Thiamin diphosphate (R03316, EC 1.2.4.2). Catalysed by 2-oxoglutarate dehydrogenase E1 component: sucA. Alternatively: 2-Oxoglutarate + Enzyme N6-(lipoyl)lysine <=> [Dihydrolipoyllysine-residue succinyltransferase] S-succinyldihydrolipoyllysine + CO2 (R01700, EC 1.2.4.2). Catalysed by 2-oxoglutarate dehydrogenase E1 component: sucA.
5. [Dihydrolipoyllysine-residue succinyltransferase] S-succinyldihydrolipoyllysine => Succinyl-CoA + Enzyme N6-(dihydrolipoyl)lysine. Succinyl-CoA + Enzyme N6-(dihydrolipoyl)lysine <=> CoA + [Dihydrolipoyllysine-residue succinyltransferase] S-succinyldihydrolipoyllysine (R02570, EC 2.3.1.61). Catalysed by 2-oxoglutarate dehydrogenase E2 component (dihydrolipoamide succinyltransferase): sucB (BS1330_I1916).
6. Enzyme N6-(dihydrolipoyl)lysine <=> Enzyme N6-(lipoyl)lysine. Enzyme N6-(dihydrolipoyl)lysine + NAD+ <=> Enzyme N6-(lipoyl)lysine + NADH + H+ (R07618, EC 1.8.1.4). Catalysed by dihydrolipoyl dehydrogenase: lpdA-1 (BS1330_I1122), lpdA-2 (BS1330_I1912), lpdA-3 (BS1330_II0522).
7. Succinyl-CoA <=> Succinate. ATP + Succinate + CoA <=> ADP + Orthophosphate + Succinyl-CoA (R00405, EC 6.2.1.5). Catalysed by succinyl-CoA synthetase alpha subunit: sucD (BS1330_I1919); succinyl-CoA synthetase beta subunit: sucC (BS1330_I1920). Alternatively: Succinyl-CoA + Acetate <=> Acetyl-CoA + Succinate (R10343, EC 2.8.3.18). Catalysed by succinyl-CoA:acetate CoA-transferase: BS1330_I1054.
8. Succinate <=> Fumarate. Quinone + Succinate <=> Hydroquinone + Fumarate (R02164, EC 1.3.5.1). Catalysed by succinate dehydrogenase flavoprotein subunit: sdhA (BS1330_I1896); succinate dehydrogenase iron-sulfur subunit: sdhB (BS1330_I1895); succinate dehydrogenase cytochrome b subunit: sdhC (BS1330_I1898); succinate dehydrogenase membrane anchor subunit: BS1330_I1897.
9. Fumarate <=> (S)-Malate. (S)-Malate <=> Fumarate + H2O (R01082, EC 4.2.1.2). Catalysed by fumarate hydratase, class I: fumB (BS1330_I0957); fumarate hydratase, class II: fumC (BS1330_II0189).
10. (S)-Malate <=> Oxaloacetate. (S)-Malate + NAD+ <=> Oxaloacetate + NADH + H+ (R00342, EC 1.1.1.37). Catalysed by malate dehydrogenase: mdh (BS1330_I1921).

Tetrahydrofolate biosynthesis, GTP => THF (module M00126, complete in this genome)
1. GTP <=> Formamidopyrimidine nucleoside triphosphate. GTP + H2O <=> Formamidopyrimidine nucleoside triphosphate (R00428, EC 3.5.4.16). Catalysed by GTP cyclohydrolase IA: folE (BS1330_I1071).
2. Formamidopyrimidine nucleoside triphosphate <=> 2,5-Diaminopyrimidine nucleoside triphosphate. Formamidopyrimidine nucleoside triphosphate + H2O <=> 2,5-Diaminopyrimidine nucleoside triphosphate + Formate (R05046, EC 3.5.4.16). Catalysed by GTP cyclohydrolase IA: folE.
3. 2,5-Diaminopyrimidine nucleoside triphosphate <=> 2,5-Diamino-6-(5'-triphosphoryl-3',4'-trihydroxy-2'-oxopentyl)-amino-4-oxopyrimidine (R05048, EC 3.5.4.16). Catalysed by GTP cyclohydrolase IA: folE.
4. 2,5-Diamino-6-(5'-triphosphoryl-3',4'-trihydroxy-2'-oxopentyl)-amino-4-oxopyrimidine <=> 7,8-Dihydroneopterin 3'-triphosphate. 7,8-Dihydroneopterin 3'-triphosphate + H2O <=> 2,5-Diamino-6-(5'-triphosphoryl-3',4'-trihydroxy-2'-oxopentyl)-amino-4-oxopyrimidine (R04639, EC 3.5.4.16). Catalysed by GTP cyclohydrolase IA: folE.
5. 7,8-Dihydroneopterin 3'-triphosphate <=> Dihydroneopterin phosphate. Reaction R04638. No gene is listed for this step.
6. Dihydroneopterin phosphate <=> 7,8-Dihydroneopterin. Reaction R04621. No gene is listed for this step.
- Alternative to steps 5-6: 7,8-Dihydroneopterin 3'-triphosphate <=> 7,8-Dihydroneopterin. 7,8-Dihydroneopterin 3'-triphosphate + 3 H2O <=> 7,8-Dihydroneopterin + 3 Orthophosphate (R04620, EC 3.1.3.1). Catalysed by alkaline phosphatase: phoA (BS1330_I1196).
7. 7,8-Dihydroneopterin <=> 6-(Hydroxymethyl)-7,8-dihydropterin. 7,8-Dihydroneopterin <=> Glycolaldehyde + 6-(Hydroxymethyl)-7,8-dihydropterin (R03504, EC 4.1.2.25). Catalysed by 7,8-dihydroneopterin aldolase/epimerase/oxygenase: folB (BS1330_I1026).
8. 6-(Hydroxymethyl)-7,8-dihydropterin <=> 6-Hydroxymethyl-7,8-dihydropterin diphosphate. ATP + 6-(Hydroxymethyl)-7,8-dihydropterin <=> AMP + 6-Hydroxymethyl-7,8-dihydropterin diphosphate (R03503, EC 2.7.6.3). Catalysed by 2-amino-4-hydroxy-6-hydroxymethyldihydropteridine diphosphokinase: folK (BS1330_I1027).
9. From the product of step 7: 6-(Hydroxymethyl)-7,8-dihydropterin <=> Dihydropteroate. 6-(Hydroxymethyl)-7,8-dihydropterin + 4-Aminobenzoate <=> Dihydropteroate + H2O (R03066, EC 2.5.1.15). Catalysed by dihydropteroate synthase: folP (BS1330_I1025).
10. From the product of step 8: 6-Hydroxymethyl-7,8-dihydropterin diphosphate <=> Dihydropteroate. 6-Hydroxymethyl-7,8-dihydropterin diphosphate + 4-Aminobenzoate <=> Diphosphate + Dihydropteroate (R03067, EC 2.5.1.15). Catalysed by dihydropteroate synthase: folP.
11. Dihydropteroate <=> Dihydrofolate. ATP + Dihydropteroate + L-Glutamate <=> ADP + Orthophosphate + Dihydrofolate (R02237, EC 6.3.2.12, 6.3.2.17). Catalysed by dihydrofolate synthase / folylpolyglutamate synthase: folC (BS1330_I2100).
12. Dihydrofolate <=> Tetrahydrofolate. Tetrahydrofolate + NAD+ <=> Dihydrofolate + NADH + H+ (R00936, EC 1.5.1.3). Catalysed by dihydrofolate reductase: folA (BS1330_I1392). Alternatively: Tetrahydrofolate + NADP+ <=> Dihydrofolate + NADPH + H+ (R00939, EC 1.5.1.3). Catalysed by dihydrofolate reductase: folA.

Pentose phosphate pathway (Pentose phosphate cycle) (module M00004, complete in this genome)
1. beta-D-Glucose 6-phosphate <=> D-Glucono-1,5-lactone 6-phosphate. beta-D-Glucose 6-phosphate + NADP+ <=> D-Glucono-1,5-lactone 6-phosphate + NADPH + H+ (R02736, EC 1.1.1.363, 1.1.1.49). Catalysed by glucose-6-phosphate 1-dehydrogenase: zwf (BS1330_II0771). Alternatively: beta-D-Glucose 6-phosphate + NAD+ <=> D-Glucono-1,5-lactone 6-phosphate + NADH + H+ (R10907, EC 1.1.1.363). Catalysed by glucose-6-phosphate 1-dehydrogenase: zwf.
2. D-Glucono-1,5-lactone 6-phosphate <=> 6-Phospho-D-gluconate. D-Glucono-1,5-lactone 6-phosphate + H2O <=> 6-Phospho-D-gluconate (R02035, EC 3.1.1.31). Catalysed by 6-phosphogluconolactonase: pgl (BS1330_II0772).
3. 6-Phospho-D-gluconate <=> D-Ribulose 5-phosphate. 6-Phospho-D-gluconate + NADP+ <=> D-Ribulose 5-phosphate + CO2 + NADPH + H+ (R01528, EC 1.1.1.44). Catalysed by 6-phosphogluconate dehydrogenase: gnd (BS1330_II0110). Alternatively: 6-Phospho-D-gluconate + NAD+ <=> D-Ribulose 5-phosphate + CO2 + NADH + H+ (R10221, EC 1.1.1.343). Catalysed by 6-phosphogluconate dehydrogenase: gnd.
4. D-Ribulose 5-phosphate <=> D-Xylulose 5-phosphate (R01529, EC 5.1.3.1). Catalysed by ribulose-phosphate 3-epimerase: rpe (BS1330_I0846).
5. From the product of step 3: D-Ribulose 5-phosphate <=> D-Ribose 5-phosphate. D-Ribose 5-phosphate <=> D-Ribulose 5-phosphate (R01056, EC 5.3.1.6). Catalysed by ribose 5-phosphate isomerase A: rpiA (BS1330_I1006).
6. D-Ribose 5-phosphate + D-Xylulose 5-phosphate <=> Sedoheptulose 7-phosphate + D-Glyceraldehyde 3-phosphate. Sedoheptulose 7-phosphate + D-Glyceraldehyde 3-phosphate <=> D-Ribose 5-phosphate + D-Xylulose 5-phosphate (R01641, EC 2.2.1.1). Catalysed by transketolase: tkt (BS1330_I1721).
7. Sedoheptulose 7-phosphate + D-Glyceraldehyde 3-phosphate <=> D-Erythrose 4-phosphate + D-Fructose 6-phosphate (R08575, EC 2.2.1.2). Catalysed by transaldolase: BS1330_I1799.
8. D-Erythrose 4-phosphate + D-Xylulose 5-phosphate <=> D-Fructose 6-phosphate + D-Glyceraldehyde 3-phosphate. D-Fructose 6-phosphate + D-Glyceraldehyde 3-phosphate <=> D-Erythrose 4-phosphate + D-Xylulose 5-phosphate (R01067, EC 2.2.1.1). Catalysed by transketolase: tkt.
9. D-Fructose 6-phosphate <=> alpha-D-Glucose 6-phosphate. alpha-D-Glucose 6-phosphate <=> D-Fructose 6-phosphate (R13199, EC 5.3.1.9). Catalysed by glucose-6-phosphate isomerase: pgi (BS1330_I0286).
10. alpha-D-Glucose 6-phosphate <=> beta-D-Glucose 6-phosphate (R02739, EC 5.3.1.9). Catalysed by glucose-6-phosphate isomerase: pgi.

De novo purine biosynthesis, PRPP + glutamine => IMP (module M00048, complete in this genome)
1. 5-Phospho-alpha-D-ribose 1-diphosphate + L-Glutamine <=> 5-Phosphoribosylamine. 5-Phosphoribosylamine + Diphosphate + L-Glutamate <=> L-Glutamine + 5-Phospho-alpha-D-ribose 1-diphosphate + H2O (R01072, EC 2.4.2.14). Catalysed by amidophosphoribosyltransferase: purF (BS1330_I0447).
2. 5-Phosphoribosylamine <=> 5'-Phosphoribosylglycinamide. ATP + 5-Phosphoribosylamine + Glycine <=> ADP + Orthophosphate + 5'-Phosphoribosylglycinamide (R04144, EC 6.3.4.13). Catalysed by phosphoribosylamine---glycine ligase: purD (BS1330_I0415).
3. 5'-Phosphoribosylglycinamide <=> 5'-Phosphoribosyl-N-formylglycinamide. 10-Formyltetrahydrofolate + 5'-Phosphoribosylglycinamide <=> Tetrahydrofolate + 5'-Phosphoribosyl-N-formylglycinamide (R04325, EC 2.1.2.2). Catalysed by phosphoribosylglycinamide formyltransferase 1: purN (BS1330_I0705).
4. 5'-Phosphoribosyl-N-formylglycinamide <=> 2-(Formamido)-N1-(5'-phosphoribosyl)acetamidine. ATP + 5'-Phosphoribosyl-N-formylglycinamide + L-Glutamine + H2O <=> ADP + Orthophosphate + 2-(Formamido)-N1-(5'-phosphoribosyl)acetamidine + L-Glutamate (R04463, EC 6.3.5.3). Catalysed by phosphoribosylformylglycinamidine synthase subunit PurS: BS1330_I0837; phosphoribosylformylglycinamidine synthase subunit PurQ / glutaminase: purQ (BS1330_I0836); phosphoribosylformylglycinamidine synthase subunit PurL: purL (BS1330_I0833).
5. 2-(Formamido)-N1-(5'-phosphoribosyl)acetamidine <=> Aminoimidazole ribotide. ATP + 2-(Formamido)-N1-(5'-phosphoribosyl)acetamidine <=> ADP + Orthophosphate + Aminoimidazole ribotide (R04208, EC 6.3.3.1). Catalysed by phosphoribosylformylglycinamidine cyclo-ligase: purM (BS1330_I0706).
6. Aminoimidazole ribotide <=> 5-Carboxyamino-1-(5-phospho-D-ribosyl)imidazole. ATP + Aminoimidazole ribotide + HCO3- <=> ADP + Orthophosphate + 5-Carboxyamino-1-(5-phospho-D-ribosyl)imidazole (R07404, EC 6.3.4.18). Catalysed by 5-(carboxyamino)imidazole ribonucleotide synthase: purK (BS1330_I1739).
7. 5-Carboxyamino-1-(5-phospho-D-ribosyl)imidazole <=> 1-(5-Phospho-D-ribosyl)-5-amino-4-imidazolecarboxylate (R07405, EC 5.4.99.18). Catalysed by 5-(carboxyamino)imidazole ribonucleotide mutase: purE (BS1330_I1738).
8. 1-(5-Phospho-D-ribosyl)-5-amino-4-imidazolecarboxylate <=> 1-(5'-Phosphoribosyl)-5-amino-4-(N-succinocarboxamide)-imidazole. ATP + 1-(5-Phospho-D-ribosyl)-5-amino-4-imidazolecarboxylate + L-Aspartate <=> ADP + Orthophosphate + 1-(5'-Phosphoribosyl)-5-amino-4-(N-succinocarboxamide)-imidazole (R04591, EC 6.3.2.6). Catalysed by phosphoribosylaminoimidazole-succinocarboxamide synthase: purC (BS1330_I0838).
9. 1-(5'-Phosphoribosyl)-5-amino-4-(N-succinocarboxamide)-imidazole <=> 1-(5'-Phosphoribosyl)-5-amino-4-imidazolecarboxamide. 1-(5'-Phosphoribosyl)-5-amino-4-(N-succinocarboxamide)-imidazole <=> Fumarate + 1-(5'-Phosphoribosyl)-5-amino-4-imidazolecarboxamide (R04559, EC 4.3.2.2). Catalysed by adenylosuccinate lyase: purB (BS1330_I0845).
10. 1-(5'-Phosphoribosyl)-5-amino-4-imidazolecarboxamide <=> 1-(5'-Phosphoribosyl)-5-formamido-4-imidazolecarboxamide. 10-Formyltetrahydrofolate + 1-(5'-Phosphoribosyl)-5-amino-4-imidazolecarboxamide <=> Tetrahydrofolate + 1-(5'-Phosphoribosyl)-5-formamido-4-imidazolecarboxamide (R04560, EC 2.1.2.3). Catalysed by phosphoribosylaminoimidazolecarboxamide formyltransferase / IMP cyclohydrolase: purH (BS1330_I1810).
11. 1-(5'-Phosphoribosyl)-5-formamido-4-imidazolecarboxamide <=> IMP. IMP + H2O <=> 1-(5'-Phosphoribosyl)-5-formamido-4-imidazolecarboxamide (R01127, EC 3.5.4.10). Catalysed by phosphoribosylaminoimidazolecarboxamide formyltransferase / IMP cyclohydrolase: purH.

Histidine biosynthesis, PRPP => histidine (module M00026, complete in this genome)
1. 5-Phospho-alpha-D-ribose 1-diphosphate <=> 1-(5-Phospho-D-ribosyl)-ATP. 1-(5-Phospho-D-ribosyl)-ATP + Diphosphate <=> ATP + 5-Phospho-alpha-D-ribose 1-diphosphate (R01071, EC 2.4.2.17). Catalysed by ATP phosphoribosyltransferase: hisG (BS1330_II0186); ATP phosphoribosyltransferase regulatory subunit: hisZ (BS1330_II0185).
2. 1-(5-Phospho-D-ribosyl)-ATP <=> Phosphoribosyl-AMP. 1-(5-Phospho-D-ribosyl)-ATP + H2O <=> Phosphoribosyl-AMP + Diphosphate (R04035, EC 3.6.1.31). Catalysed by phosphoribosyl-ATP pyrophosphohydrolase: hisE (BS1330_I2080).
3. Phosphoribosyl-AMP <=> 5-(5-Phospho-D-ribosylaminoformimino)-1-(5-phosphoribosyl)-imidazole-4-carboxamide. Phosphoribosyl-AMP + H2O <=> 5-(5-Phospho-D-ribosylaminoformimino)-1-(5-phosphoribosyl)-imidazole-4-carboxamide (R04037, EC 3.5.4.19). Catalysed by phosphoribosyl-AMP cyclohydrolase: hisI (BS1330_I1072).
4. 5-(5-Phospho-D-ribosylaminoformimino)-1-(5-phosphoribosyl)-imidazole-4-carboxamide <=> N-(5'-Phospho-D-1'-ribulosylformimino)-5-amino-1-(5''-phospho-D-ribosyl)-4-imidazolecarboxamide (R04640, EC 5.3.1.16). Catalysed by phosphoribosylformimino-5-aminoimidazole carboxamide ribotide isomerase: hisA (BS1330_I2078).
5. N-(5'-Phospho-D-1'-ribulosylformimino)-5-amino-1-(5''-phospho-D-ribosyl)-4-imidazolecarboxamide <=> D-erythro-1-(Imidazol-4-yl)glycerol 3-phosphate. N-(5'-Phospho-D-1'-ribulosylformimino)-5-amino-1-(5''-phospho-D-ribosyl)-4-imidazolecarboxamide + L-Glutamine <=> D-erythro-1-(Imidazol-4-yl)glycerol 3-phosphate + 1-(5'-Phosphoribosyl)-5-amino-4-imidazolecarboxamide + L-Glutamate (R04558, EC 4.3.2.10). Catalysed by imidazole glycerol-phosphate synthase subunit HisF: hisF (BS1330_I2079); imidazole glycerol-phosphate synthase subunit HisH: hisH (BS1330_I2077).
6. D-erythro-1-(Imidazol-4-yl)glycerol 3-phosphate <=> 3-(Imidazol-4-yl)-2-oxopropyl phosphate. D-erythro-1-(Imidazol-4-yl)glycerol 3-phosphate <=> 3-(Imidazol-4-yl)-2-oxopropyl phosphate + H2O (R03457, EC 4.2.1.19). Catalysed by imidazoleglycerol-phosphate dehydratase: hisB (BS1330_I2075).
7. 3-(Imidazol-4-yl)-2-oxopropyl phosphate <=> L-Histidinol phosphate. L-Histidinol phosphate + 2-Oxoglutarate <=> 3-(Imidazol-4-yl)-2-oxopropyl phosphate + L-Glutamate (R03243, EC 2.6.1.9). Catalysed by histidinol-phosphate aminotransferase: BS1330_I0631, hisC (BS1330_I1981).
8. L-Histidinol phosphate <=> L-Histidinol. L-Histidinol phosphate + H2O <=> L-Histidinol + Orthophosphate (R03013, EC 3.1.3.15). Catalysed by histidinol-phosphatase: BS1330_II0045.
9. L-Histidinol <=> L-Histidinal. L-Histidinol + NAD+ <=> L-Histidinal + NADH + H+ (R03012, EC 1.1.1.23). Catalysed by histidinol dehydrogenase: hisD (BS1330_I0253).
10. L-Histidinal <=> L-Histidine. L-Histidinal + H2O + NAD+ <=> L-Histidine + NADH + H+ (R01163, EC 1.1.1.23). Catalysed by histidinol dehydrogenase: hisD.

Lysine biosynthesis, succinyl-DAP pathway, aspartate => lysine (module M00016, complete in this genome)
1. L-Aspartate <=> 4-Phospho-L-aspartate. ATP + L-Aspartate <=> ADP + 4-Phospho-L-aspartate (R00480, EC 2.7.2.4). Catalysed by aspartate kinase: BS1330_I1865.
2. 4-Phospho-L-aspartate <=> L-Aspartate 4-semialdehyde. L-Aspartate 4-semialdehyde + Orthophosphate + NADP+ <=> 4-Phospho-L-aspartate + NADPH + H+ (R02291, EC 1.2.1.11). Catalysed by aspartate-semialdehyde dehydrogenase: asd (BS1330_II0880).
3. L-Aspartate 4-semialdehyde <=> (2S,4S)-4-Hydroxy-2,3,4,5-tetrahydrodipicolinate. L-Aspartate 4-semialdehyde + Pyruvate <=> (2S,4S)-4-Hydroxy-2,3,4,5-tetrahydrodipicolinate + H2O (R10147, EC 4.3.3.7). Catalysed by 4-hydroxy-tetrahydrodipicolinate synthase: dapA (BS1330_I0642), BS1330_II0403.
4. (2S,4S)-4-Hydroxy-2,3,4,5-tetrahydrodipicolinate <=> 2,3,4,5-Tetrahydrodipicolinate. 2,3,4,5-Tetrahydrodipicolinate + NAD+ + H2O <=> (2S,4S)-4-Hydroxy-2,3,4,5-tetrahydrodipicolinate + NADH + H+ (R04198, EC 1.17.1.8). Catalysed by 4-hydroxy-tetrahydrodipicolinate reductase: dapB (BS1330_II1043). Alternatively: 2,3,4,5-Tetrahydrodipicolinate + NADP+ + H2O <=> (2S,4S)-4-Hydroxy-2,3,4,5-tetrahydrodipicolinate + NADPH + H+ (R04199, EC 1.17.1.8). Catalysed by 4-hydroxy-tetrahydrodipicolinate reductase: dapB.
5. 2,3,4,5-Tetrahydrodipicolinate <=> N-Succinyl-2-L-amino-6-oxoheptanedioate. Succinyl-CoA + 2,3,4,5-Tetrahydrodipicolinate + H2O <=> CoA + N-Succinyl-2-L-amino-6-oxoheptanedioate (R04365, EC 2.3.1.117). Catalysed by 2,3,4,5-tetrahydropyridine-2,6-dicarboxylate N-succinyltransferase: dapD (BS1330_II1020).
6. N-Succinyl-2-L-amino-6-oxoheptanedioate <=> N-Succinyl-LL-2,6-diaminoheptanedioate. N-Succinyl-LL-2,6-diaminoheptanedioate + 2-Oxoglutarate <=> N-Succinyl-2-L-amino-6-oxoheptanedioate + L-Glutamate (R04475, EC 2.6.1.17). Catalysed by acetylornithine/N-succinyldiaminopimelate aminotransferase: argD (BS1330_I0302).
